AGORA2 Enterococcus faecium 1231410: Glycerophospholipid metabolism
Organism: Enterococcus faecium 1231410
134 reactions and 53 genes.

- 14-methyl-hexa-decanoyl-ACP + CoA <=> acyl carrier protein + fa12coa,Anteiso-C17:0 CoA Anteisoheptadecanoyl-CoA in the cytosol. 14-methyl-hexa-decanoyl-ACP[acyl-carrier-protein] transferase (EC 2.3.1.180), encoded by EFTG_RS14395.
- 2-methylbutanoyl-CoA(4-) + acyl carrier protein <=> 2-methylbutanoyl-ACP,2-methylbutyryl-ACP + CoA in the cytosol. 2-methylbutanoyl-CoA[acyl-carrier-protein] transferase (EC 2.3.1.180), encoded by EFTG_RS14395.
- 12-methyl-tetra-decanoyl-ACP + CoA <=> acyl carrier protein + fa4coa,Anteiso-C15:0 CoA Anteisopentadecanoyl-CoA in the cytosol. 12-methyl-tetra-decanoyl-ACP[acyl-carrier-protein] transferase (EC 2.3.1.180), encoded by EFTG_RS14395.
- acyl carrier protein + isobutyryl-CoA(4-) <=> 2-methylpropionyl-ACP,isobutyryl-ACP + CoA in the cytosol. 2-methylpropionyl-CoA[acyl-carrier-protein] transferase (EC 2.3.1.180), encoded by EFTG_RS14395.
- 14-methyl-pentadecanoyl-ACP + CoA <=> acyl carrier protein + fa6coa,Iso-C16:0 CoA Isohexadecanoyl-CoA in the cytosol. 14-methyl-pentadecanoyl-ACP[acyl-carrier-protein] transferase (EC 2.3.1.180), encoded by EFTG_RS14395.
- 15-methyl-hexa-decanoyl-ACP + CoA <=> acyl carrier protein + fa11coa, Iso-C17:0 CoA Isoheptadecanoyl-CoA in the cytosol. 15-methyl-hexa-decanoyl-ACP[acyl-carrier-protein] transferase (EC 2.3.1.180), encoded by EFTG_RS14395.
- 13-methyl-tetra-decanoyl-ACP + CoA <=> acyl carrier protein + fa3coa,Iso-C15:0 CoA Isopentadecanoyl-CoA in the cytosol. 13-methyl-tetra-decanoyl-ACP[acyl-carrier-protein] transferase (EC 2.3.1.180), encoded by EFTG_RS14395.
- 12-methyl-tridecanoyl-ACP + CoA <=> acyl carrier protein + fa1coa,Iso-C14:0 CoA Isotetradecanoyl-CoA in the cytosol. 12-methyl-tridecanoyl-ACP[acyl-carrier-protein] transferase (EC 2.3.1.180), encoded by EFTG_RS14395.
- acyl carrier protein + Isovaleryl-CoA <=> 3-methylbutanoyl-ACP,isovaleryl-ACP + CoA in the cytosol. 3-methylbutanoyl-CoA[acyl-carrier-protein] transferase (EC 2.3.1.180), encoded by EFTG_RS14395.
- CoA + Palmitoyl-ACP (n-C16:0ACP) <=> acyl carrier protein + Palmitoyl-CoA (n-C16:0CoA) in the cytosol. hexadecanoyl-ACP[acyl-carrier-protein] transferase (EC 2.3.1.180), encoded by EFTG_RS14395.
- CoA + Octadecanoyl-ACP (n-C18:0ACP) <=> acyl carrier protein + Stearoyl-CoA (n-C18:0CoA) in the cytosol. stearyl-ACP[acyl-carrier-protein] transferase (EC 2.3.1.180), encoded by EFTG_RS14395.
- CoA + Myristoyl-ACP (n-C14:0ACP) <=> acyl carrier protein + Tetradecanoyl-CoA (n-C14:0CoA) in the cytosol. tetradecanoyl-ACP[acyl-carrier-protein] transferase (EC 2.3.1.180), encoded by EFTG_RS14395.
- 1-tetradecanoyl-sn-glycerol 3-phosphate + Tetradecanoyl-CoA (n-C14:0CoA) => CoA + 1,2-ditetradecanoyl-sn-glycerol 3-phosphate in the cytosol. myristoyl-1-acylglycerol-3-phosphate O-acyltransferase (EC 2.3.1.51), encoded by E6A31_RS11725 or EFTG_RS15145.
- CTP + H+ + 1,2-ditetradecanoyl-sn-glycerol 3-phosphate => CDP-1,2-ditetradecanoylglycerol + Diphosphate in the cytosol. CDP-diacylglycerol synthetase (n-C14:0) (EC 2.7.7.41), encoded by WP_002296531.1 or EFTG_RS06840.
- CDP-1,2-ditetradecanoylglycerol + Glycerol 3-phosphate => CMP + H+ + Phosphatidylglycerophosphate (ditetradecanoyl, n-C14:0) in the cytosol. Phosphatidylglycerol synthase (n-C14:0) (EC 2.7.8.5), encoded by EFTG_RS14570 or EFTG_RS18420 or pgsA.
- H2O + Phosphatidylglycerophosphate (ditetradecanoyl, n-C14:0) => Phosphatidylglycerol (ditetradecanoyl, n-C14:0) + phosphate in the cytosol. phosphatidylglycerol phosphate phosphatase (n-C14:0) (EC 3.1.3.27), encoded by E6A31_RS10080.
- 2 Phosphatidylglycerol (ditetradecanoyl, n-C14:0) <=> cardiolipin (tetratetradecanoyl, n-C14:0) + Glycerol in the cytosol. myristoyl-cardiolipin synthase (EC 2.7.8.-), encoded by EFTG_RS12390 or EFTG_RS09590.
- 2 Phosphatidylglycerol (dihexadecanoyl, n-C16:0) <=> cardiolipin (tetrahexadecanoyl, n-C16:0) + Glycerol in the cytosol. palmitoyl-cardiolipin synthase (EC 2.7.8.-), encoded by EFTG_RS12390 or EFTG_RS09590.
- 2 Phosphatidylglycerol (dioctadecanoyl, n-C18:0) <=> cardiolipin (tetraoctadecanoyl, n-C18:0) + Glycerol in the cytosol. stearoyl-cardiolipin synthase (EC 2.7.8.-), encoded by EFTG_RS12390 or EFTG_RS09590.
- 2 Phosphatidylglycerol (12-methyl-tetradecanoyl, anteiso-C15) <=> cardiolipin (12-methyl-tetradecanoyl, anteiso-C15) + Glycerol in the cytosol. anteisopentadecanoyl-cardiolipin synthase (EC 2.7.8.-), encoded by EFTG_RS12390 or EFTG_RS09590.
- 2 Phosphatidylglycerol (14-methyl-hexadecanoyl, anteiso-C17) <=> cardiolipin (14-methyl-hexadecanoyl, anteiso-C17) + Glycerol in the cytosol. anteisoheptadecanoyl-cardiolipin synthase (EC 2.7.8.-), encoded by EFTG_RS09590 or EFTG_RS12390.
- 2 Phosphatidylglycerol (12-methyltridecanoyl, iso-C14) <=> cardiolipin (12-methyl-tridecanoyl, iso-C14) + Glycerol in the cytosol. isotetradecanoyl-cardiolipin synthase (EC 2.7.8.-), encoded by EFTG_RS09590 or EFTG_RS12390.
- 2 Phosphatidylglycerol (13-methyltetradecanoyl, iso-C15) <=> cardiolipin (13-methyl-tetradecanoyl, iso-C15) + Glycerol in the cytosol. isopentadecanoyl-cardiolipin synthase (EC 2.7.8.-), encoded by EFTG_RS09590 or EFTG_RS12390.
- 2 Phosphatidylglycerol (14-methylpentadecanoyl, iso-C16) <=> cardiolipin (14-methyl-pentadecanoyl, iso-C16) + Glycerol in the cytosol. isohexadecanoyl-cardiolipin synthase (EC 2.7.8.-), encoded by EFTG_RS12390 or EFTG_RS09590.
- 2 Phosphatidylglycerol (15-methyl-hexadecanoyl, iso-C17) <=> cardiolipin (15-methyl-hexadecanoyl, iso-C17) + Glycerol in the cytosol. isoheptadecanoyl-cardiolipin synthase (EC 2.7.8.-), encoded by EFTG_RS09590 or EFTG_RS12390.
- Glycerol + NAD+ => glycerone + H+ + NADH in the cytosol. Glycerol dehydrogenase (EC 1.1.1.6), encoded by (EFTG_RS16105 or EFTG_RS0105680 or EFTG_RS0105675 or E6A31_RS10395) or (E6A31_RS10395 or EFTG_RS0105675 or EFTG_RS0105680 or EFTG_RS16105).
- ATP + Glycerol => ADP + Glycerol 3-phosphate + H+ in the cytosol. Glycerol Kinase (EC 2.7.1.30), encoded by EFTG_RS14550 or WP_002294668.1.
- Dodecanoyl-ACP (n-C12:0ACP) + Glycerol 3-phosphate => 1-acyl-sn-glycerol 3-phosphate(2-) + acyl carrier protein in the cytosol. glycerol-3-phosphate acyltransferase (C12:0) (EC 2.3.1.15), encoded by plsY or (EFTG_RS13470 and EFTG_RS09245).
- 1-acyl-sn-glycerol 3-phosphate(2-) + Dodecanoyl-ACP (n-C12:0ACP) => acyl carrier protein + 1,2-didodecanoyl-sn-glycerol 3-phosphate in the cytosol. 1-tetradecanoyl-sn-glycerol 3-phosphate O-acyltransferase (n-C12:0) (EC 2.3.1.51), encoded by E6A31_RS11725 or EFTG_RS15145.
- CTP + H+ + 1,2-didodecanoyl-sn-glycerol 3-phosphate => CDP-1,2-didodecanoylglycerol + Diphosphate in the cytosol. CDP-diacylglycerol synthetase (n-C12:0) (EC 2.7.7.41), encoded by EFTG_RS06840 or WP_002296531.1.
- CDP-1,2-didodecanoylglycerol + Glycerol 3-phosphate => CMP + H+ + Phosphatidylglycerophosphate (didodecanoyl, n-C12:0) in the cytosol. Phosphatidylglycerol synthase (n-C12:0) (EC 2.7.8.5), encoded by EFTG_RS14570 or pgsA or EFTG_RS18420.
- H2O + Phosphatidylglycerophosphate (didodecanoyl, n-C12:0) => Phosphatidylglycerol (didodecanoyl, n-C12:0) + phosphate in the cytosol. phosphatidylglycerol phosphate phosphatase (n-C14:0) (EC 3.1.3.27), encoded by E6A31_RS10080.
- Glycerol 3-phosphate + Myristoyl-ACP (n-C14:0ACP) => 1-tetradecanoyl-sn-glycerol 3-phosphate + acyl carrier protein in the cytosol. glycerol-3-phosphate acyltransferase (C14:0) (EC 2.3.1.15), encoded by plsY or (EFTG_RS09245 and EFTG_RS13470).
- 1-tetradecanoyl-sn-glycerol 3-phosphate + Myristoyl-ACP (n-C14:0ACP) => acyl carrier protein + 1,2-ditetradecanoyl-sn-glycerol 3-phosphate in the cytosol. 1-tetradecanoyl-sn-glycerol 3-phosphate O-acyltransferase (n-C14:0) (EC 2.3.1.51), encoded by E6A31_RS11725 or EFTG_RS15145.
- Glycerol 3-phosphate + cis-tetradec-7-enoyl-[acyl-carrier protein] (n-C14:1) => 1-tetradec-7-enoyl-sn-glycerol 3-phosphate + acyl carrier protein in the cytosol. glycerol-3-phosphate acyltransferase (C14:1) (EC 2.3.1.15), encoded by plsY or (EFTG_RS09245 and EFTG_RS13470).
- 1-tetradec-7-enoyl-sn-glycerol 3-phosphate + cis-tetradec-7-enoyl-[acyl-carrier protein] (n-C14:1) => acyl carrier protein + 1,2-ditetradec-7-enoyl-sn-glycerol 3-phosphate in the cytosol. 1-tetradec-7-enoyl-sn-glycerol 3-phosphate O-acyltransferase (n-C14:1) (EC 2.3.1.51), encoded by EFTG_RS15145 or E6A31_RS11725.
- CTP + H+ + 1,2-ditetradec-7-enoyl-sn-glycerol 3-phosphate => CDP-1,2-ditetradec-7-enoylglycerol + Diphosphate in the cytosol. CDP-diacylglycerol synthetase (n-C14:1) (EC 2.7.7.41), encoded by EFTG_RS06840 or WP_002296531.1.
- CDP-1,2-ditetradec-7-enoylglycerol + Glycerol 3-phosphate => CMP + H+ + Phosphatidylglycerophosphate (ditetradec-7-enoyl, n-C14:1) in the cytosol. Phosphatidylglycerol synthase (n-C14:1) (EC 2.7.8.5), encoded by EFTG_RS18420 or pgsA or EFTG_RS14570.
- H2O + Phosphatidylglycerophosphate (ditetradec-7-enoyl, n-C14:1) => Phosphatidylglycerol (ditetradec-7-enoyl, n-C14:1) + phosphate in the cytosol. phosphatidylglycerol phosphate phosphatase (n-C14:1) (EC 3.1.3.27), encoded by E6A31_RS10080.
- Glycerol 3-phosphate + Palmitoyl-ACP (n-C16:0ACP) => 1-hexadecanoyl-sn-glycerol 3-phosphate + acyl carrier protein in the cytosol. glycerol-3-phosphate acyltransferase (C16:0) (EC 2.3.1.15), encoded by plsY or (EFTG_RS13470 and EFTG_RS09245).
- 1-hexadecanoyl-sn-glycerol 3-phosphate + Palmitoyl-CoA (n-C16:0CoA) => CoA + 1,2-dihexadecanoyl-sn-glycerol 3-phosphate in the cytosol. palmitoyl-1-acylglycerol-3-phosphate O-acyltransferase (EC 2.3.1.51), encoded by E6A31_RS11725 or EFTG_RS15145.
- CTP + H+ + 1,2-dihexadecanoyl-sn-glycerol 3-phosphate => CDP-1,2-dihexadecanoylglycerol + Diphosphate in the cytosol. CDP-diacylglycerol synthetase (n-C16:0) (EC 2.7.7.41), encoded by EFTG_RS06840 or WP_002296531.1.
- CDP-1,2-dihexadecanoylglycerol + Glycerol 3-phosphate => CMP + H+ + Phosphatidylglycerophosphate (dihexadecanoyl, n-C16:0) in the cytosol. Phosphatidylglycerol synthase (n-C16:0) (EC 2.7.8.5), encoded by EFTG_RS14570 or EFTG_RS18420 or pgsA.
- H2O + Phosphatidylglycerophosphate (dihexadecanoyl, n-C16:0) => Phosphatidylglycerol (dihexadecanoyl, n-C16:0) + phosphate in the cytosol. phosphatidylglycerol phosphate phosphatase (n-C16:0) (EC 3.1.3.27), encoded by E6A31_RS10080.
- 1-hexadecanoyl-sn-glycerol 3-phosphate + Palmitoyl-ACP (n-C16:0ACP) => acyl carrier protein + 1,2-dihexadecanoyl-sn-glycerol 3-phosphate in the cytosol. 1-hexadecanoyl-sn-glycerol 3-phosphate O-acyltransferase (n-C16:0) (EC 2.3.1.51), encoded by EFTG_RS15145 or E6A31_RS11725.
- Glycerol 3-phosphate + cis-hexadec-9-enoyl-[acyl-carrier protein] (n-C16:1) => 1-hexadec-9-enoyl-sn-glycerol 3-phosphate + acyl carrier protein in the cytosol. glycerol-3-phosphate acyltransferase (C16:1) (EC 2.3.1.15), encoded by plsY or (EFTG_RS09245 and EFTG_RS13470).
- 1-hexadec-9-enoyl-sn-glycerol 3-phosphate + cis-hexadec-9-enoyl-[acyl-carrier protein] (n-C16:1) => acyl carrier protein + 1,2-dihexadec-9-enoyl-sn-glycerol 3-phosphate in the cytosol. 1-hexadec-7-enoyl-sn-glycerol 3-phosphate O-acyltransferase (n-C16:1) (EC 2.3.1.51), encoded by E6A31_RS11725 or EFTG_RS15145.
- CTP + H+ + 1,2-dihexadec-9-enoyl-sn-glycerol 3-phosphate => CDP-1,2-dihexadec-9-enoylglycerol + Diphosphate in the cytosol. CDP-diacylglycerol synthetase (n-C16:1) (EC 2.7.7.41), encoded by EFTG_RS06840 or WP_002296531.1.
- CDP-1,2-dihexadec-9-enoylglycerol + Glycerol 3-phosphate => CMP + H+ + Phosphatidylglycerophosphate (dihexadec-9-enoyl, n-C16:1) in the cytosol. Phosphatidylglycerol synthase (n-C16:1) (EC 2.7.8.5), encoded by pgsA or EFTG_RS18420 or EFTG_RS14570.
- H2O + Phosphatidylglycerophosphate (dihexadec-9-enoyl, n-C16:1) => Phosphatidylglycerol (dihexadec-9-enoyl, n-C16:1) + phosphate in the cytosol. phosphatidylglycerol phosphate phosphatase (n-C16:1) (EC 3.1.3.27), encoded by E6A31_RS10080.
- Glycerol 3-phosphate + Octadecanoyl-ACP (n-C18:0ACP) => 1-octadecanoyl-sn-glycerol 3-phosphate + acyl carrier protein in the cytosol. glycerol-3-phosphate acyltransferase (C18:0) (EC 2.3.1.15), encoded by plsY or (EFTG_RS13470 and EFTG_RS09245).
- 1-octadecanoyl-sn-glycerol 3-phosphate + Stearoyl-CoA (n-C18:0CoA) => CoA + 1,2-dioctadecanoyl-sn-glycerol 3-phosphate in the cytosol. stearoyl-1-acylglycerol-3-phosphate O-acyltransferase (EC 2.3.1.51), encoded by EFTG_RS15145 or E6A31_RS11725.
- CTP + H+ + 1,2-dioctadecanoyl-sn-glycerol 3-phosphate => CDP-1,2-dioctadecanoylglycerol + Diphosphate in the cytosol. CDP-diacylglycerol synthetase (n-C18:0) (EC 2.7.7.41), encoded by WP_002296531.1 or EFTG_RS06840.
- CDP-1,2-dioctadecanoylglycerol + Glycerol 3-phosphate => CMP + H+ + Phosphatidylglycerophosphate (dioctadecanoyl, n-C18:0) in the cytosol. Phosphatidylglycerol synthase (n-C18:0) (EC 2.7.8.5), encoded by EFTG_RS18420 or pgsA or EFTG_RS14570.
- H2O + Phosphatidylglycerophosphate (dioctadecanoyl, n-C18:0) => Phosphatidylglycerol (dioctadecanoyl, n-C18:0) + phosphate in the cytosol. phosphatidylglycerol phosphate phosphatase (n-C18:0) (EC 3.1.3.27), encoded by E6A31_RS10080.
- CDP-1,2-dioctadecanoylglycerol + L-serine => CMP + H+ + phosphatidylserine (dioctadecanoyl, n-C18:0) in the cytosol. Phosphatidylserine syntase (n-C18:0) (EC 2.7.8.8), no gene assigned.
- H+ + phosphatidylserine (dioctadecanoyl, n-C18:0) => CO2 + phosphatidylethanolamine (dioctadecanoyl, n-C18:0) in the cytosol. Phosphatidylserine decarboxylase (n-C18:0) (EC 4.1.1.65), no gene assigned.
- 1-octadecanoyl-sn-glycerol 3-phosphate + Octadecanoyl-ACP (n-C18:0ACP) => acyl carrier protein + 1,2-dioctadecanoyl-sn-glycerol 3-phosphate in the cytosol. 1-octadecanoyl-sn-glycerol 3-phosphate O-acyltransferase (n-C18:0) (EC 2.3.1.51), encoded by E6A31_RS11725 or EFTG_RS15145.
- Glycerol 3-phosphate + cis-octadec-11-enoyl-[acyl-carrier protein] (n-C18:1) => 1-octadec-11-enoyl-sn-glycerol 3-phosphate + acyl carrier protein in the cytosol. glycerol-3-phosphate acyltransferase (C18:1) (EC 2.3.1.15), encoded by plsY or (EFTG_RS09245 and EFTG_RS13470).
- 1-octadec-11-enoyl-sn-glycerol 3-phosphate + cis-octadec-11-enoyl-[acyl-carrier protein] (n-C18:1) => acyl carrier protein + 1,2-dioctadec-11-enoyl-sn-glycerol 3-phosphate in the cytosol. 1-octadec-7-enoyl-sn-glycerol 3-phosphate O-acyltransferase (n-C18:1) (EC 2.3.1.51), encoded by E6A31_RS11725 or EFTG_RS15145.
- CTP + H+ + 1,2-dioctadec-11-enoyl-sn-glycerol 3-phosphate => CDP-1,2-dioctadec-11-enoylglycerol + Diphosphate in the cytosol. CDP-diacylglycerol synthetase (n-C18:1) (EC 2.7.7.41), encoded by WP_002296531.1 or EFTG_RS06840.
- CDP-1,2-dioctadec-11-enoylglycerol + Glycerol 3-phosphate => CMP + H+ + Phosphatidylglycerophosphate (dioctadec-11-enoyl, n-C18:1) in the cytosol. Phosphatidylglycerol synthase (n-C18:1) (EC 2.7.8.5), encoded by EFTG_RS18420 or pgsA or EFTG_RS14570.
- H2O + Phosphatidylglycerophosphate (dioctadec-11-enoyl, n-C18:1) => Phosphatidylglycerol (dioctadec-11-enoyl, n-C18:1) + phosphate in the cytosol. phosphatidylglycerol phosphate phosphatase (n-C18:1) (EC 3.1.3.27), encoded by E6A31_RS10080.
- fa4coa,Anteiso-C15:0 CoA Anteisopentadecanoyl-CoA + Glycerol 3-phosphate + H+ => 1-anteisopentadecanoyl-sn-glycerol 3-phosphate (12-methyl-tetradecanoyl, anteiso-C15) + CoA in the cytosol. anteisopentadecanoyl-glycerol-3-phosphate O-acyltransferase (EC 2.3.1.15), encoded by plsY or (EFTG_RS09245 and EFTG_RS13470).
- 1-anteisopentadecanoyl-sn-glycerol 3-phosphate (12-methyl-tetradecanoyl, anteiso-C15) + fa4coa,Anteiso-C15:0 CoA Anteisopentadecanoyl-CoA => CoA + H+ + 1,2-dianteisopentadecanoyl-sn-glycerol 3-phosphate (12-methyl-tetradecanoyl, anteiso-C15) in the cytosol. anteisopentadecanoyl-1-acylglycerol-3-phosphate O-acyltransferase (EC 2.3.1.51), encoded by E6A31_RS11725 or EFTG_RS15145.
- CTP + H+ + 1,2-dianteisopentadecanoyl-sn-glycerol 3-phosphate (12-methyl-tetradecanoyl, anteiso-C15) => CDP-1,2-dianteisopentadecanoylglycerol (12-methyl-tetradecanoyl, anteiso-C15) + Diphosphate in the cytosol. anteisopentadecanoyl-phosphatidate cytidylyltransferase (EC 2.7.7.41), encoded by WP_002296531.1 or EFTG_RS06840.
- CDP-1,2-dianteisopentadecanoylglycerol (12-methyl-tetradecanoyl, anteiso-C15) + Glycerol 3-phosphate => CMP + H+ + Phosphatidylglycerophosphate (12-methyl-tetradecanoyl, anteiso-C15) in the cytosol. anteisopentadecanoyl-CDPdiacylglycerolsn-glycerol-3-phosphate 3-phosphatidyltransferase (EC 2.7.8.5), encoded by EFTG_RS18420 or pgsA or EFTG_RS14570.
- H2O + Phosphatidylglycerophosphate (12-methyl-tetradecanoyl, anteiso-C15) => Phosphatidylglycerol (12-methyl-tetradecanoyl, anteiso-C15) + phosphate in the cytosol. anteisopentadecanoyl-Phosphatidylglycerophosphate phosphohydrolase (EC 3.1.3.27), encoded by E6A31_RS10080.
- fa12coa,Anteiso-C17:0 CoA Anteisoheptadecanoyl-CoA + Glycerol 3-phosphate => 1-anteisoheptadecanoyl-sn-glycerol 3-phosphate (14-methyl-hexadecanoyl, anteiso-C17) + CoA in the cytosol. anteisoheptadecanoyl-glycerol-3-phosphate O-acyltransferase (EC 2.3.1.15), encoded by plsY or (EFTG_RS09245 and EFTG_RS13470).
- 1-anteisoheptadecanoyl-sn-glycerol 3-phosphate (14-methyl-hexadecanoyl, anteiso-C17) + fa12coa,Anteiso-C17:0 CoA Anteisoheptadecanoyl-CoA => CoA + 1,2-dianteisoheptadecanoyl-sn-glycerol 3-phosphate (14-methyl-hexadecanoyl, anteiso-C17) in the cytosol. anteisoheptadecanoyl-1-acylglycerol-3-phosphate O-acyltransferase (EC 2.3.1.51), encoded by E6A31_RS11725 or EFTG_RS15145.
- CTP + H+ + 1,2-dianteisoheptadecanoyl-sn-glycerol 3-phosphate (14-methyl-hexadecanoyl, anteiso-C17) => CDP-1,2-dianteisoheptadecanoylglycerol (14-methyl-hexadecanoyl, anteiso-C17) + Diphosphate in the cytosol. anteisoheptadecanoyl-phosphatidate cytidylyltransferase (EC 2.7.7.41), encoded by EFTG_RS06840 or WP_002296531.1.
- CDP-1,2-dianteisoheptadecanoylglycerol (14-methyl-hexadecanoyl, anteiso-C17) + Glycerol 3-phosphate => CMP + H+ + Phosphatidylglycerophosphate (14-methyl-hexadecanoyl, anteiso-C17) in the cytosol. anteisoheptadecanoyl-CDPdiacylglycerolsn-glycerol-3-phosphate 3-phosphatidyltransferase (EC 2.7.8.5), encoded by EFTG_RS14570 or EFTG_RS18420 or pgsA.
- H2O + Phosphatidylglycerophosphate (14-methyl-hexadecanoyl, anteiso-C17) => Phosphatidylglycerol (14-methyl-hexadecanoyl, anteiso-C17) + phosphate in the cytosol. anteisoheptadecanoyl-Phosphatidylglycerophosphate phosphohydrolase (EC 3.1.3.27), encoded by E6A31_RS10080.
- CDP-1,2-dianteisoheptadecanoylglycerol (14-methyl-hexadecanoyl, anteiso-C17) + L-serine => CMP + H+ + Phosphatidylserine (14-methyl-hexadecanoyl, anteiso-C17) in the cytosol. anteisoheptadecanoyl-CDPdiacylglycerol-serine O-phosphatidyltransferase (EC 2.7.8.8), no gene assigned.
- H+ + Phosphatidylserine (14-methyl-hexadecanoyl, anteiso-C17) => CO2 + Phosphatidylethanolamine (14-methyl-hexadecanoyl, anteiso-C17) in the cytosol. anteisoheptadecanoyl-phosphatidylserine decarboxylase (EC 4.1.1.65), no gene assigned.
- H2O + 1,2-dianteisoheptadecanoyl-sn-glycerol 3-phosphate (14-methyl-hexadecanoyl, anteiso-C17) => 1,2-Dianteisoheptadecanoyl-sn-glycerol + phosphate in the cytosol. anteisoheptadecanoyl-phosphatidic acid phosphatase (EC 3.1.3.4), no gene assigned.
- 1,2-Dianteisoheptadecanoyl-sn-glycerol + UDPglucose <=> H+ + Monoglucosyl-1,2 dianteisoheptadecanoylglycerol + UDP in the cytosol. anteisoheptadecanoyl-UDP-glucosyltransferase (monoglucosyl), no gene assigned.
- Monoglucosyl-1,2 dianteisoheptadecanoylglycerol + UDPglucose <=> Diglucosyl-1,2 dianteisoheptadecanoylglycerol + H+ + UDP in the cytosol. anteisoheptadecanoyl-UDP-glucosyltransferase (diglucosyl), no gene assigned.
- 1,2-Dianteisoheptadecanoyl-sn-glycerol + ATP => ADP + H+ + 1,2-dianteisoheptadecanoyl-sn-glycerol 3-phosphate (14-methyl-hexadecanoyl, anteiso-C17) in the cytosol. anteisoheptadecanoyl-Diacylglycerol kinase (EC 2.7.1.107), encoded by E6A31_RS02605 or EFTG_RS12610 or E6A31_RS07250 or WP_002294549.1 or E6A31_RS04595 or E6A31_RS07520.
- Glycerol 3-phosphate + H+ + fa1coa,Iso-C14:0 CoA Isotetradecanoyl-CoA => 1-isotetradecanoyl-sn-glycerol 3-phosphate (12-methyl-tridecanoyl, iso-C14) + CoA in the cytosol. isotetradecanoyl-glycerol-3-phosphate O-acyltransferase (EC 2.3.1.15), encoded by plsY or (EFTG_RS13470 and EFTG_RS09245).
- 1-isotetradecanoyl-sn-glycerol 3-phosphate (12-methyl-tridecanoyl, iso-C14) + fa1coa,Iso-C14:0 CoA Isotetradecanoyl-CoA => CoA + H+ + 1,2-diisotetradecanoyl-sn-glycerol 3-phosphate (12-methyl-tridecanoyl, iso-C14) in the cytosol. isotetradecanoyl-1-acylglycerol-3-phosphate O-acyltransferase (EC 2.3.1.51), encoded by EFTG_RS15145 or E6A31_RS11725.
- CTP + H+ + 1,2-diisotetradecanoyl-sn-glycerol 3-phosphate (12-methyl-tridecanoyl, iso-C14) => CDP-1,2-diisotetradecanoylglycerol (12-methyl-tridecanoyl, iso-C14) + Diphosphate in the cytosol. isotetradecanoyl-phosphatidate cytidylyltransferase (EC 2.7.7.41), encoded by WP_002296531.1 or EFTG_RS06840.
- CDP-1,2-diisotetradecanoylglycerol (12-methyl-tridecanoyl, iso-C14) + Glycerol 3-phosphate => CMP + H+ + Phosphatidylglycerophosphate (12-methyltridecanoyl, iso-C14) in the cytosol. isotetradecanoyl-CDPdiacylglycerolsn-glycerol-3-phosphate 3-phosphatidyltransferase (EC 2.7.8.5), encoded by EFTG_RS18420 or pgsA or EFTG_RS14570.
- H2O + Phosphatidylglycerophosphate (12-methyltridecanoyl, iso-C14) => Phosphatidylglycerol (12-methyltridecanoyl, iso-C14) + phosphate in the cytosol. isotetradecanoyl-Phosphatidylglycerophosphate phosphohydrolase (EC 3.1.3.27), encoded by E6A31_RS10080.
- Glycerol 3-phosphate + H+ + fa3coa,Iso-C15:0 CoA Isopentadecanoyl-CoA => 1-isopentadecanoyl-sn-glycerol 3-phosphate (13-methyl-tetradecanoyl, iso-C15) + CoA in the cytosol. isopentadecanoyl-glycerol-3-phosphate O-acyltransferase (EC 2.3.1.15), encoded by plsY or (EFTG_RS13470 and EFTG_RS09245).
- 1-isopentadecanoyl-sn-glycerol 3-phosphate (13-methyl-tetradecanoyl, iso-C15) + fa3coa,Iso-C15:0 CoA Isopentadecanoyl-CoA => CoA + H+ + 1,2-diisopentadecanoyl-sn-glycerol 3-phosphate (13-methyl-tetradecanoyl, iso-C15) in the cytosol. isopentadecanoyl-1-acylglycerol-3-phosphate O-acyltransferase (EC 2.3.1.51), encoded by EFTG_RS15145 or E6A31_RS11725.
- CTP + H+ + 1,2-diisopentadecanoyl-sn-glycerol 3-phosphate (13-methyl-tetradecanoyl, iso-C15) => CDP-1,2-diisopentadecanoylglycerol (13-methyl-tetradecanoyl, iso-C15) + Diphosphate in the cytosol. isopentadecanoyl-phosphatidate cytidylyltransferase (EC 2.7.7.41), encoded by WP_002296531.1 or EFTG_RS06840.
- CDP-1,2-diisopentadecanoylglycerol (13-methyl-tetradecanoyl, iso-C15) + Glycerol 3-phosphate => CMP + H+ + Phosphatidylglycerophosphate (13-methyltetradecanoyl, iso-C15) in the cytosol. isopentadecanoyl-CDPdiacylglycerolsn-glycerol-3-phosphate 3-phosphatidyltransferase (EC 2.7.8.5), encoded by EFTG_RS14570 or pgsA or EFTG_RS18420.
- H2O + Phosphatidylglycerophosphate (13-methyltetradecanoyl, iso-C15) => Phosphatidylglycerol (13-methyltetradecanoyl, iso-C15) + phosphate in the cytosol. isopentadecanoyl-Phosphatidylglycerophosphate phosphohydrolase (EC 3.1.3.27), encoded by E6A31_RS10080.
- Glycerol 3-phosphate + H+ + fa6coa,Iso-C16:0 CoA Isohexadecanoyl-CoA => 1-isohexadecanoyl-sn-glycerol 3-phosphate (14-methyl-pentadecanoyl, iso-C16) + CoA in the cytosol. isohexadecanoyl-glycerol-3-phosphate O-acyltransferase (EC 2.3.1.15), encoded by plsY or (EFTG_RS13470 and EFTG_RS09245).
- 1-isohexadecanoyl-sn-glycerol 3-phosphate (14-methyl-pentadecanoyl, iso-C16) + fa6coa,Iso-C16:0 CoA Isohexadecanoyl-CoA => CoA + H+ + 1,2-diisohexadecanoyl-sn-glycerol 3-phosphate (14-methyl-pentadecanoyl, iso-C16) in the cytosol. isohexadecanoyl-1-acylglycerol-3-phosphate O-acyltransferase (EC 2.3.1.51), encoded by EFTG_RS15145 or E6A31_RS11725.
- CTP + H+ + 1,2-diisohexadecanoyl-sn-glycerol 3-phosphate (14-methyl-pentadecanoyl, iso-C16) => CDP-1,2-diisohexadecanoylglycerol (14-methyl-pentadecanoyl, iso-C16) + Diphosphate in the cytosol. isohexadecanoyl-phosphatidate cytidylyltransferase (EC 2.7.7.41), encoded by EFTG_RS06840 or WP_002296531.1.
- CDP-1,2-diisohexadecanoylglycerol (14-methyl-pentadecanoyl, iso-C16) + Glycerol 3-phosphate => CMP + H+ + Phosphatidylglycerophosphate (14-methylpentadecanoyl, iso-C16) in the cytosol. isohexadecanoyl-CDPdiacylglycerolsn-glycerol-3-phosphate 3-phosphatidyltransferase (EC 2.7.8.5), encoded by EFTG_RS18420 or pgsA or EFTG_RS14570.
- H2O + Phosphatidylglycerophosphate (14-methylpentadecanoyl, iso-C16) => Phosphatidylglycerol (14-methylpentadecanoyl, iso-C16) + phosphate in the cytosol. isohexadecanoyl-Phosphatidylglycerophosphate phosphohydrolase (EC 3.1.3.27), encoded by E6A31_RS10080.
- Glycerol 3-phosphate + fa11coa, Iso-C17:0 CoA Isoheptadecanoyl-CoA => 1-isoheptadecanoyl-sn-glycerol 3-phosphate (15-methyl-hexadecanoyl, iso-C17) + CoA in the cytosol. isoheptadecanoyl-glycerol-3-phosphate O-acyltransferase (EC 2.3.1.15), encoded by plsY or (EFTG_RS13470 and EFTG_RS09245).
- 1-isoheptadecanoyl-sn-glycerol 3-phosphate (15-methyl-hexadecanoyl, iso-C17) + fa11coa, Iso-C17:0 CoA Isoheptadecanoyl-CoA => CoA + 1,2-diisoheptadecanoyl-sn-glycerol 3-phosphate (15-methyl-hexadecanoyl, iso-C17) in the cytosol. isoheptadecanoyl-1-acylglycerol-3-phosphate O-acyltransferase (EC 2.3.1.51), encoded by EFTG_RS15145 or E6A31_RS11725.
- CTP + H+ + 1,2-diisoheptadecanoyl-sn-glycerol 3-phosphate (15-methyl-hexadecanoyl, iso-C17) => CDP-1,2-diisoheptadecanoylglycerol (15-methyl-hexadecanoyl, iso-C17) + Diphosphate in the cytosol. isoheptadecanoyl-phosphatidate cytidylyltransferase (EC 2.7.7.41), encoded by WP_002296531.1 or EFTG_RS06840.
- CDP-1,2-diisoheptadecanoylglycerol (15-methyl-hexadecanoyl, iso-C17) + Glycerol 3-phosphate => CMP + H+ + Phosphatidylglycerophosphate (15-methyl-hexadecanoyl, iso-C17) in the cytosol. isoheptadecanoyl-CDPdiacylglycerolsn-glycerol-3-phosphate 3-phosphatidyltransferase (EC 2.7.8.5), encoded by EFTG_RS18420 or pgsA or EFTG_RS14570.
- H2O + Phosphatidylglycerophosphate (15-methyl-hexadecanoyl, iso-C17) => Phosphatidylglycerol (15-methyl-hexadecanoyl, iso-C17) + phosphate in the cytosol. isoheptadecanoyl-Phosphatidylglycerophosphate phosphohydrolase (EC 3.1.3.27), encoded by E6A31_RS10080.
- CDP-1,2-diisoheptadecanoylglycerol (15-methyl-hexadecanoyl, iso-C17) + L-serine => CMP + H+ + Phosphatidylserine (15-methyl-hexadecanoyl, iso-C17) in the cytosol. isoheptadecanoyl-CDPdiacylglycerol-serine O-phosphatidyltransferase (EC 2.7.8.8), no gene assigned.
- H+ + Phosphatidylserine (15-methyl-hexadecanoyl, iso-C17) => CO2 + Phosphatidylethanolamine (15-methyl-hexadecanoyl, iso-C17) in the cytosol. isoheptadecanoyl-phosphatidylserine decarboxylase (EC 4.1.1.65), no gene assigned.
- H2O + 1,2-diisoheptadecanoyl-sn-glycerol 3-phosphate (15-methyl-hexadecanoyl, iso-C17) => 1,2-Diisoheptadecanoyl-sn-glycerol + phosphate in the cytosol. isoheptadecanoyl-phosphatidic acid phosphatase (EC 3.1.3.4), no gene assigned.
- 1,2-Diisoheptadecanoyl-sn-glycerol + ATP => ADP + H+ + 1,2-diisoheptadecanoyl-sn-glycerol 3-phosphate (15-methyl-hexadecanoyl, iso-C17) in the cytosol. isoheptadecanoyl-Diacylglycerol kinase (EC 2.7.1.107), encoded by E6A31_RS07520 or E6A31_RS04595 or WP_002294549.1 or E6A31_RS02605 or E6A31_RS07250 or EFTG_RS12610.
- CTP + Glycerol 3-phosphate + H+ => CDPglycerol + Diphosphate in the cytosol. glycerol-3-phosphate cytidylyltransferase (EC 2.7.7.39), no gene assigned.
- Glycerol 3-phosphate + NAD+ <=> Dihydroxyacetone phosphate + H+ + NADH in the cytosol. Glycerol-3-Phosphate Dehydrogenase (NAD) (EC 1.1.1.94), encoded by EFTG_RS16255 or EFTG_RS16255.
- Dihydroxyacetone phosphate + H2O => glycerone + phosphate in the cytosol. Alkaline Phosphatase (EC 3.1.3.1), encoded by WP_002288584.1 or WP_025476954.1.
- Glycerol 3-phosphate + NADP+ => Dihydroxyacetone phosphate + H+ + NADPH in the cytosol. glycerol-3-phosphate dehydrogenase (NADP) (EC 1.1.1.94), encoded by EFTG_RS16255 or EFTG_RS16255.
- Glycerol 3-phosphate + Ubiquinone-8 => Dihydroxyacetone phosphate + Ubiquinol-8 in the cytosol. glycerol-3-phosphate dehydrogenase (ubiquinone-8) (EC 1.1.99.5), encoded by WP_002311489.1.
- FAD + Glycerol 3-phosphate => Dihydroxyacetone phosphate + FADH2 in the cytosol. glycerol 3 phosphate dehydrogenase FAD (EC 1.1.5.3), encoded by WP_002311489.1.
- Glycerol 3-phosphate + O2 => Dihydroxyacetone phosphate + Hydrogen peroxide in the cytosol. glycerol 3 phosphate oxidase (EC 1.1.3.21), encoded by WP_002294666.1 or EFTG_RS14555.
- Glycerophosphodiester + H2O <=> Glycerol 3-phosphate + H+ + alcohol in the cytosol. Glycerophosphodiester glycerophosphohydrolase, encoded by E6A31_RS09585.
- N-Acyl-L-amino acid + H2O <=> R total + H+ + L-2-Amino acid in the cytosol. N-Acyl-L-amino-acid amidohydrolase, encoded by WP_002295137.1.
- Acetyl-CoA + H2O + 2,3,4,5-Tetrahydrodipicolinate <=> N Acetyl L 2 amino 6 oxopimelate + CoA in the cytosol. apolipoprotein N acyl transferase (EC 2.3.1.-), encoded by 565660.4.687.peg.
- CTP + D-Fructose 6-phosphate <=> CDP + D-Fructose 1,6-bisphosphate + H+ in the cytosol. CTP:D-fructose-6-phosphate 1-phosphotransferase, encoded by E6A31_RS02690 or EFTG_RS14080 or EFTG_RS14925 or EFTG_RS10600.
- 1,2-Diacyl-sn-glycerol (didodecanoyl, n-C12:0) + ATP => ADP + H+ + 1,2-didodecanoyl-sn-glycerol 3-phosphate in the cytosol. diacylglycerol kinase (n-C12:0) (EC 2.7.1.107), encoded by E6A31_RS02605 or EFTG_RS12610 or E6A31_RS07250 or WP_002294549.1 or E6A31_RS07520 or E6A31_RS04595.
- 1,2-Diacyl-sn-glycerol (ditetradecanoyl, n-C14:0) + ATP => ADP + H+ + 1,2-ditetradecanoyl-sn-glycerol 3-phosphate in the cytosol. diacylglycerol kinase (n-C14:0) (EC 2.7.1.107), encoded by E6A31_RS04595 or E6A31_RS07520 or WP_002294549.1 or EFTG_RS12610 or E6A31_RS07250 or E6A31_RS02605.
- 1,2-Diacyl-sn-glycerol (ditetradec-7-enoyl, n-C14:1) + ATP => ADP + H+ + 1,2-ditetradec-7-enoyl-sn-glycerol 3-phosphate in the cytosol. diacylglycerol kinase (n-C14:1) (EC 2.7.1.107), encoded by E6A31_RS02605 or E6A31_RS07250 or EFTG_RS12610 or WP_002294549.1 or E6A31_RS04595 or E6A31_RS07520.
- 1,2-Diacyl-sn-glycerol (dihexadecanoyl, n-C16:0) + ATP => ADP + H+ + 1,2-dihexadecanoyl-sn-glycerol 3-phosphate in the cytosol. diacylglycerol kinase (n-C16:0) (EC 2.7.1.107), encoded by EFTG_RS12610 or E6A31_RS07250 or E6A31_RS02605 or WP_002294549.1 or E6A31_RS04595 or E6A31_RS07520.
- 1,2-Diacyl-sn-glycerol (dihexadec-9-enoyl, n-C16:1) + ATP => ADP + H+ + 1,2-dihexadec-9-enoyl-sn-glycerol 3-phosphate in the cytosol. diacylglycerol kinase (n-C16:1) (EC 2.7.1.107), encoded by E6A31_RS02605 or E6A31_RS07250 or EFTG_RS12610 or WP_002294549.1 or E6A31_RS07520 or E6A31_RS04595.
- 1,2-Diacyl-sn-glycerol (dioctadecanoyl, n-C18:0) + ATP => ADP + H+ + 1,2-dioctadecanoyl-sn-glycerol 3-phosphate in the cytosol. diacylglycerol kinase (n-C18:0) (EC 2.7.1.107), encoded by E6A31_RS07520 or E6A31_RS04595 or WP_002294549.1 or EFTG_RS12610 or E6A31_RS07250 or E6A31_RS02605.
- 1,2-Diacyl-sn-glycerol (dioctadec-11-enoyl, n-C18:1) + ATP => ADP + H+ + 1,2-dioctadec-11-enoyl-sn-glycerol 3-phosphate in the cytosol. diacylglycerol kinase (n-C18:1) (EC 2.7.1.107), encoded by WP_002294549.1 or E6A31_RS07520 or E6A31_RS04595 or E6A31_RS07250 or EFTG_RS12610 or E6A31_RS02605.
- (2-Aminoethyl)phosphonate + CTP + H+ => CMP-2-aminoethylphosphonate + Diphosphate in the cytosol. Ethanolamine-Phosphate Cytidylyltransferase (EC 2.7.7.14), encoded by EFTG_RS17090.
- Glycerol 1,2-cyclic phosphate + H2O <=> DL-Glyceryl 1-phosphate in the cytosol. Glycerol 1,2-cyclic phosphate 2-glycerophosphohydrolase, encoded by E6A31_RS09585.
- sn-Glycero-3-phosphocholine + H2O => Choline + Glycerol 3-phosphate + H+ in the cytosol. Glycerophosphodiester Phosphodiesterase (Glycerophosphocholine) (EC 3.1.4.2, 3.1.4.46), encoded by EFTG_RS11700 or E6A31_RS09585.
- Choline + NADP+ <=> betaine aldehyde + H+ + NADPH in the cytosol. Choline dehydrogenase (NADP), encoded by E6A31_RS02965 or EFTG_RS16065 or EFTG_RS13970 or E6A31_RS13330 or E6A31_RS07060 or E6A31_RS07065 or E6A31_RS00955 or WP_002287572.1.
- sn-Glycero-3-phosphoethanolamine + H2O => Ethanolamine + Glycerol 3-phosphate + H+ in the cytosol. Glycerophosphodiester phosphodiesterase (Glycerophosphoethanolamine) (EC 3.1.4.46), encoded by EFTG_RS11700 or E6A31_RS09585.
- Glycerophosphoglycerol + H2O => Glycerol 3-phosphate + Glycerol + H+ in the cytosol. Glycerophosphodiester phosphodiesterase (Glycerophosphoglycerol) (EC 3.1.4.46), encoded by EFTG_RS11700.
- 1,2-Dianteisopentadecanoyl-sn-glycerol + ATP => ADP + H+ + 1,2-dianteisopentadecanoyl-sn-glycerol 3-phosphate (12-methyl-tetradecanoyl, anteiso-C15) in the cytosol. anteisopentadecanoyl-Diacylglycerol kinase (EC 2.7.1.107), encoded by WP_002294549.1 or E6A31_RS04595 or E6A31_RS07520 or E6A31_RS02605 or E6A31_RS07250 or EFTG_RS12610.
- 1,2-Diisohexadecanoyl-sn-glycerol + ATP => ADP + H+ + 1,2-diisohexadecanoyl-sn-glycerol 3-phosphate (14-methyl-pentadecanoyl, iso-C16) in the cytosol. isohexadecanoyl-Diacylglycerol kinase (EC 2.7.1.107), encoded by E6A31_RS07250 or EFTG_RS12610 or E6A31_RS02605 or E6A31_RS04595 or E6A31_RS07520 or WP_002294549.1.
- 1,2-Diisopentadecanoyl-sn-glycerol + ATP => ADP + H+ + 1,2-diisopentadecanoyl-sn-glycerol 3-phosphate (13-methyl-tetradecanoyl, iso-C15) in the cytosol. isopentadecanoyl-Diacylglycerol kinase (EC 2.7.1.107), encoded by WP_002294549.1 or E6A31_RS07520 or E6A31_RS04595 or E6A31_RS07250 or EFTG_RS12610 or E6A31_RS02605.
- 1,2-Diisotetradecanoyl-sn-glycerol + ATP => ADP + H+ + 1,2-diisotetradecanoyl-sn-glycerol 3-phosphate (12-methyl-tridecanoyl, iso-C14) in the cytosol. isotetradecanoyl-Diacylglycerol kinase (EC 2.7.1.107), encoded by E6A31_RS02605 or E6A31_RS07250 or EFTG_RS12610 or WP_002294549.1 or E6A31_RS04595 or E6A31_RS07520.
- 2-Acyl-Sn-Glycero-3-Phosphocholine <=> lysophosphatidylcholine in the cytosol. Lysolecithin 2,3-acylmutase, encoded by EFTG_RS07075 or glmM.
- CTP + O-phosphonatoethanaminium(1-) + H+ => CDP-ethanolamine(1-) + Diphosphate in the cytosol. Phosphoethanolamine Cytidyltransferase (EC 2.7.7.14), encoded by EFTG_RS17090.
- 1-alkyl 2-acylglycerol + CDP-ethanolamine(1-) + H+ => 1-alkyl 2-acylglycerol 3-phosphoethanolamine + CMP + H2O in the cytosol. Alkyl Acylglycerol Phosphoethanolamine Transferase, encoded by EFTG_RS11365 or mraY.

Genes: EFTG_RS14395, E6A31_RS11725, EFTG_RS15145, EFTG_RS11365, mraY, WP_002295137.1, WP_002288584.1, WP_025476954.1, 565660.4.687.peg, E6A31_RS02965, EFTG_RS16065, EFTG_RS13970, E6A31_RS13330, E6A31_RS07060, E6A31_RS07065, E6A31_RS00955, WP_002287572.1, EFTG_RS12390, EFTG_RS09590, E6A31_RS02690, EFTG_RS14080, EFTG_RS14925, EFTG_RS10600, E6A31_RS02605, EFTG_RS12610, E6A31_RS07250, WP_002294549.1, E6A31_RS07520, E6A31_RS04595, EFTG_RS06840, WP_002296531.1, EFTG_RS17090, plsY, EFTG_RS13470, EFTG_RS09245, EFTG_RS16255, WP_002311489.1, WP_002294666.1, EFTG_RS14555, E6A31_RS09585, EFTG_RS16105, EFTG_RS0105680, EFTG_RS0105675, E6A31_RS10395, EFTG_RS14550, WP_002294668.1, EFTG_RS11700, EFTG_RS07075, glmM, E6A31_RS10080, EFTG_RS14570, pgsA, EFTG_RS18420